851.301 (emmamglass/PATHGENN): Fatty Acid Degradation
Organism: Fusobacterium nucleatum
8 reactions and 8 genes.
The model file names no subsystems; reactions are grouped by the subsystem or pathway that their identifiers have in BiGG, VMH, KEGG or MetaCyc, so a group may be only a fragment of its pathway.
Gene identifiers with a prefix, such as fnu:FN1424, appear to be sequence matches in KEGG and can belong to other species.

- FAD + Butyryl-CoA <-> Crotonyl-CoA + FADH2 in the cytosol. Butanoyl-CoA:oxygen 2-oxidoreductase (EC 1.3.3.6, 1.3.8.1, 1.3.99.-), encoded by fnu:FN1424 or fhw:RN87_07185 or fnu:FN1535 or psyt:DSAG12_01122.
- H2O + Crotonyl-CoA <-> (S)-3-Hydroxybutyryl-CoA in the cytosol. Probable Enoyl-Coa Hydratase/Isomerase (EC 4.2.1.-, 4.2.1.17, 4.2.1.55), encoded by fhw:RN87_08040.
- 1-Alcohol + NAD <-> NADH + H+ + RCHO in the cytosol. primary_alcohol:NAD+ oxidoreductase (EC 1.1.1.1, 1.1.1.71), encoded by rpc:RPC_2974.
- RCHO + H2O + NAD <-> Fatty acid + NADH + 2 H+ in the cytosol. Aldehyde:NAD+ oxidoreductase (EC 1.2.1.3, 1.2.1.5), encoded by fhw:RN87_05310.
- 2 Acetyl-CoA <-> CoA + Acetoacetyl-CoA in the cytosol. Acetyl-Coa C-Acyltransferase, Putative / 3-Ketoacyl-Coa Thiolase, Putative (EC 2.3.1.9), encoded by fhw:RN87_05495.
- (2E)-Dodecenoyl-CoA + FADH2 -> Lauroyl-CoA + FAD in the cytosol. Lauroyl-CoA:(acceptor) 2,3-oxidoreductase (EC 1.3.3.6, 1.3.99.-, 1.3.99.13), encoded by psyt:DSAG12_01122.
- (2E)-Octenoyl-CoA + FADH2 -> Octanoyl-CoA + FAD in the cytosol. Octanoyl-CoA:oxygen 2-oxidoreductase (EC 1.3.3.6, 1.3.99.-, 1.3.99.13), encoded by psyt:DSAG12_01122.
- (2E)-Decenoyl-CoA + FADH2 -> Decanoyl-CoA + FAD in the cytosol. Decanoyl-CoA:(acceptor) 2,3-oxidoreductase (EC 1.3.3.6, 1.3.99.-, 1.3.99.13), encoded by psyt:DSAG12_01122.